Pentose phosphate pathway in Lactobacillus delbrueckii subsp. lactis DSM 20072
Subsystem of Lactobacillus delbrueckii subsp. lactis DSM 20072 (Tjmoutinho/Lactobacillus), a genome-scale metabolic model of Lactobacillus delbrueckii subsp. lactis DSM 20072. It holds 12 reactions and 12 genes.
The model file names no subsystems; reactions are grouped by the subsystem or pathway that their identifiers have in BiGG, VMH, KEGG or MetaCyc, so a group may be only a fragment of its pathway.

1. ATP:D-ribose 5-phosphotransferase, EC 2.7.1.15
   ATP + D-Ribose <-> ADP + H+ + ribose-5-phosphate  (cytosol)
   Genes: 888027_._8_._peg_._821

2. ATP:D-ribose-5-phosphate diphosphotransferase, EC 2.7.6.1
   ATP + ribose-5-phosphate <-> AMP + H+ + PRPP  (cytosol)
   Genes: 888027_._8_._peg_._201 or 888027_._8_._peg_._202 or 888027_._8_._peg_._635

3. D-Ribose 1,5-phosphomutase, EC 5.4.2.2, 5.4.2.7
   Ribose 1-phosphate <-> ribose-5-phosphate  (cytosol)
   Genes: 888027_._8_._peg_._1977

4. ATP:(R)-glycerate 2-phosphotransferase, EC 2.7.1.-, 2.7.1.165, 2.7.1.31
   ATP + Glycerate <-> ADP + H+ + 2-Phospho-D-glycerate  (cytosol)
   Genes: 888027_._8_._peg_._30

5. Deoxyribokinase, EC 2.7.1.15
   ADP + H+ + deoxyribose-5-phosphate <-> ATP + Thyminose  (cytosol)
   Genes: 888027_._8_._peg_._821

6. beta-D-Glucose-6-phosphate:NADP+ 1-oxoreductase, EC 1.1.1.49
   NADP + beta-D-Glucose 6-phosphate <-> NADPH + H+ + 6-phospho-D-glucono-1-5-lactone  (cytosol)
   Genes: 888027_._8_._peg_._1824

7. 6-Phospho-D-glucono-1,5-lactone lactonohydrolase, EC 3.1.1.31
   H2O + 6-phospho-D-glucono-1-5-lactone -> H+ + 6-Phospho-D-gluconate  (cytosol)
   Genes: 888027_._8_._peg_._876

8. 6-Phospho-D-gluconate:NADP+ 2-oxidoreductase (decarboxylating), EC 1.1.1.351, 1.1.1.44
   NADP + 6-Phospho-D-gluconate -> NADPH + CO2 + D-Ribulose5-phosphate  (cytosol)
   Genes: 888027_._8_._peg_._2178

9. D-Ribulose-5-phosphate 3-epimerase, EC 5.1.3.1
   D-Ribulose5-phosphate <-> D-Xylulose5-phosphate  (cytosol)
   Genes: 888027_._8_._peg_._822 or 888027_._8_._peg_._282

10. D-Xylulose 5-phosphate D-glyceraldehyde-3-phosphate-lyase (adding phosphate; acetyl-phosphate-forming), EC 4.1.2.22, 4.1.2.9
   Phosphate + D-Xylulose5-phosphate -> H2O + Glyceraldehyde3-phosphate + Acetylphosphate  (cytosol)
   Genes: 888027_._8_._peg_._826

11. Sedoheptulose-7-phosphate:D-glyceraldehyde-3-phosphate glycolaldehyde transferase, EC 2.2.1.1
   Glyceraldehyde3-phosphate + Sedoheptulose7-phosphate -> ribose-5-phosphate + D-Xylulose5-phosphate  (cytosol)

12. D-ribose-5-phosphate aldose-ketose-isomerase, EC 5.3.1.6
   D-Ribulose5-phosphate -> ribose-5-phosphate  (cytosol)